504 (emmaatlls/git_repository_emma): Valine, leucine, and isoleucine metabolism
Organism: an organism or community that the file does not name
24 reactions and 23 genes.
The model file names no subsystems; reactions are grouped by the subsystem or pathway that their identifiers have in BiGG, VMH, KEGG or MetaCyc, so a group may be only a fragment of its pathway.

1. L 3 aminoisobutyrate transaminase
   L-Alanine + (S)-Methylmalonate semialdehyde <-> L-3-Amino-isobutanoate + Pyruvate  (cytosol)
   Genes: BJFLDI_03729

2. 2-aceto-2-hydroxybutanoate synthase, EC 2.2.1.6
   2-Oxobutanoate + H+ + Pyruvate -> (S)-2-Aceto-2-hydroxybutanoate + CO2  (cytosol)
   Genes: BJFLDI_00617 or BJFLDI_03643 or (BJFLDI_00616 and BJFLDI_00617)
   Rhea 27654, 27655; KEGG R08648; MetaNetX MNXR95260

3. Ketol-acid reductoisomerase (2-Acetolactate), EC 1.1.1.86
   (S)-2-Aceto-2-hydroxybutanoate + H+ + NADPH <-> (R)-2,3-Dihydroxy-3-methylpentanoate + NADP+  (cytosol)
   Genes: BJFLDI_00615
   Rhea 13493, 13494; MetaNetX MNXR100902

4. Dihydroxy-acid dehydratase (2,3-dihydroxy-3-methylpentanoate), EC 4.2.1.9
   (R)-2,3-Dihydroxy-3-methylpentanoate -> (S)-3-Methyl-2-oxopentanoate + H2O  (cytosol)
   Genes: BJFLDI_01205 or BJFLDI_03947 or BJFLDI_05632
   Rhea 27694, 27695; KEGG R05070; MetaNetX MNXR97359

5. Isoleucine transaminase, EC 2.6.1.42
   2-Oxoglutarate + L-Isoleucine <-> (S)-3-Methyl-2-oxopentanoate + L-Glutamate  (cytosol)
   Genes: BJFLDI_04528
   Rhea 24801, 24802; KEGG R02199; MetaNetX MNXR96228

6. Leucine transaminase, EC 2.6.1.42, 2.6.1.6, 2.6.1.67
   2-Oxoglutarate + L-Leucine <-> 4-Methyl-2-oxopentanoate + L-Glutamate  (cytosol)
   Genes: BJFLDI_04528
   Rhea 18321, 18322; KEGG R01090; MetaNetX MNXR96229

7. Leucine transaminase (irreversible), EC 2.6.1.42, 2.6.1.6, 2.6.1.67
   4-Methyl-2-oxopentanoate + L-Glutamate -> 2-Oxoglutarate + L-Leucine  (cytosol)
   Genes: BJFLDI_04528
   Rhea 18321, 18322; KEGG R01090; MetaNetX MNXR96229

8. Valine transaminase, EC 2.6.1.42, 2.6.1.6
   2-Oxoglutarate + L-Valine <-> 3-Methyl-2-oxobutanoate + L-Glutamate  (cytosol)
   Genes: BJFLDI_03516 or BJFLDI_04528
   Rhea 24813, 24814; KEGG R01214; MetaNetX MNXR96230

9. 2-isopropylmalate synthase, EC 2.3.3.13
   3-Methyl-2-oxobutanoate + Acetyl-CoA + H2O -> 3-Carboxy-3-hydroxy-4-methylpentanoate + CoA + H+  (cytosol)
   Genes: BJFLDI_00610 or BJFLDI_04711
   Rhea 21524, 21525; KEGG R01213; MetaNetX MNXR100879

10. 2-isopropylmalate hydratase, EC 4.2.1.33
   2-Isopropylmaleate + H2O <-> 3-Carboxy-3-hydroxy-4-methylpentanoate  (cytosol)
   Genes: BJFLDI_00872 and BJFLDI_00874
   Rhea 16293, 16294; KEGG R03968; MetaNetX MNXR100826

11. Valine-pyruvate aminotransferase, EC 2.6.1.66
   3-Methyl-2-oxobutanoate + L-Alanine <-> Pyruvate + L-Valine  (cytosol)
   Genes: BJFLDI_00461
   Rhea 22912, 22913; KEGG R01215; MetaNetX MNXR105217

12. Acetolactate synthase, EC 2.2.1.6
   H+ + 2 Pyruvate -> (S)-2-Acetolactate + CO2  (cytosol)
   Genes: BJFLDI_00617 or BJFLDI_03643 or (BJFLDI_00616 and BJFLDI_00617)
   Rhea 25249, 25250; KEGG R00226; MetaNetX MNXR95271

13. Ketol-acid reductoisomerase (2,3-dihydroxy-3-methylbutanoate), EC 1.1.1.383, 1.1.1.86
   (R)-2,3-Dihydroxy-3-methylbutanoate + NADP+ <-> (S)-2-Acetolactate + H+ + NADPH  (cytosol)
   Genes: BJFLDI_00615
   Rhea 22068, 22069; KEGG R04439; MetaNetX MNXR97523

14. 3-hydroxyisobutyryl-CoA hydrolase, EC 3.1.2.4
   (S)-3-Hydroxyisobutyryl-CoA + H2O -> 3-Hydroxy-2-methylpropanoate + CoA + H+  (cytosol)
   Genes: BJFLDI_03050
   MetaNetX MNXR137943

15. Acyl CoA dehydrogenase  isobutyryl CoA, EC 1.3.99.2
   2 Isobutyryl-CoA + O2 -> 2 2-Methylprop-2-enoyl-CoA + 2 H2O  (cytosol)
   Genes: BJFLDI_00086
   MetaNetX MNXR95362

16. Dihydroxy-acid dehydratase (2,3-dihydroxy-3-methylbutanoate), EC 4.2.1.9
   (R)-2,3-Dihydroxy-3-methylbutanoate -> 3-Methyl-2-oxobutanoate + H2O  (cytosol)
   Genes: BJFLDI_01205 or BJFLDI_03947 or BJFLDI_05632
   Rhea 24809, 24810; KEGG R04441; MetaNetX MNXR97358

17. 3-isopropylmalate dehydrogenase, EC 1.1.1.85
   3-Carboxy-2-hydroxy-4-methylpentanoate + NAD+ -> 3-Carboxy-4-methyl-2-oxopentanoate + H+ + NADH  (cytosol)
   Genes: BJFLDI_00871 or BJFLDI_02771
   Rhea 10892, 10893; KEGG R04426; MetaNetX MNXR100878

18. 2-Oxo-4-methyl-3-carboxypentanoate decarboxylation, EC 1.1.1.85
   3-Carboxy-4-methyl-2-oxopentanoate + H+ -> 4-Methyl-2-oxopentanoate + CO2  (cytosol)
   Genes: none (spontaneous)
   Rhea 25078, 25079; KEGG R01652; MetaNetX MNXR102180

19. 3-isopropylmalate dehydratase, EC 4.2.1.33
   3-Carboxy-2-hydroxy-4-methylpentanoate <-> 2-Isopropylmaleate + H2O  (cytosol)
   Genes: BJFLDI_00872 and BJFLDI_00874
   Rhea 10676, 10677; KEGG R04001; MetaNetX MNXR100827

20. Isovaleryl CoA synthetase
   3-Methylbutanoic acid + ATP + CoA -> AMP + Isovaleryl-CoA + Diphosphate  (cytosol)
   Genes: BJFLDI_03514

21. MB2CFO
   FAD + 2-methylbutanoyl-CoA -> Trans-2-Methylbut-2-enoyl-CoA + FADH2 + 4 H+  (cytosol)
   Genes: BJFLDI_04238

22. Methylmalonate semialdehyde dehydrogenase, EC 1.2.1.27
   2-Methyl-3-oxopropanoate + CoA + NAD+ -> CO2 + NADH + Propanoyl-CoA  (cytosol)
   KEGG R00922; MetaNetX MNXR101662

23. L-threonine deaminase, EC 4.3.1.19
   L-Threonine -> 2-Oxobutanoate + Ammonium  (cytosol)
   Genes: BJFLDI_00458 or BJFLDI_01144
   Rhea 22108, 22109; KEGG R00996; MetaNetX MNXR104714

24. Isoleucine biosynthesi step i
   2-Oxobutanoate + Hydroxy ethyl Thiamin diphosphate -> (S)-2-Aceto-2-hydroxybutanoate + Thiamine diphosphate  (cytosol)
   Genes: BJFLDI_00617 or BJFLDI_03643
   MetaNetX MNXR105294

Genes: BJFLDI_03729, BJFLDI_03050, BJFLDI_00617, BJFLDI_03643, BJFLDI_00616, BJFLDI_00086, BJFLDI_01205, BJFLDI_03947, BJFLDI_05632, BJFLDI_04528, BJFLDI_00871, BJFLDI_02771, BJFLDI_00872, BJFLDI_00874, BJFLDI_00610, BJFLDI_04711, BJFLDI_03514, BJFLDI_00615, BJFLDI_04238, BJFLDI_00458, BJFLDI_01144, BJFLDI_03516, BJFLDI_00461